Cardiolipin Biosynthesis CL(13:0/13:0/a-15:0/23:0) (SMP0665777)

Organism: Rattus norvegicus
Category: Metabolite Pathway / Metabolic
Propagated by homology from SMP0225275

Summary
Cardiolipin (CL) is an important component of the inner mitochondrial membrane where it constitutes about 20% of the total lipid composition. It is essential for the optimal function of numerous enzymes that are involved in mitochondrial energy metabolism (Wikipedia). Cardiolipin biosynthesis occurs mainly in the mitochondria, but there also exists an alternative synthesis route for CDP-diacylglycerol that takes place in the endoplasmic reticulum. This second route may supplement this pathway. All membrane-localized enzymes are coloured dark green in the image. First, dihydroxyacetone phosphate (or glycerone phosphate) from glycolysis is used by the cytosolic enzyme glycerol-3-phosphate dehydrogenase [NAD(+)] to synthesize sn-glycerol 3-phosphate. Second, the mitochondrial outer membrane enzyme glycerol-3-phosphate acyltransferase esterifies an acyl-group to the sn-1 position of sn-glycerol 3-phosphate to form 1-acyl-sn-glycerol 3-phosphate (lysophosphatidic acid or LPA). Third, the enzyme 1-acyl-sn-glycerol-3-phosphate acyltransferase converts LPA into phosphatidic acid (PA or 1,2-diacyl-sn-glycerol 3-phosphate) by esterifying an acyl-group to the sn-2 position of the glycerol backbone. PA is then transferred to the inner mitochondrial membrane to continue cardiolipin synthesis. Fourth, magnesium-dependent phosphatidate cytidylyltransferase catalyzes the conversion of PA into CDP-diacylglycerol. Fifth, CDP-diacylglycerol--glycerol-3-phosphate 3-phosphatidyltransferase synthesizes phosphatidylglycerophosphate (PGP). Sixth, phosphatidylglycerophosphatase and protein-tyrosine phosphatase dephosphorylates PGP to form phosphatidylglycerol (PG). Last, cardiolipin synthase catalyzes the synthesis of cardiolipin by transferring a phosphatidyl group from a second CDP-diacylglycerol to PG. It requires a divalent metal cation cofactor.

References
PMID 15057822, PMID 22673903, PMID 15489334, PMID 15632090